Glycolysis / Gluconeogenesis in Lachnospiraceae bacterium RM5
Subsystem of 1200721.0 (lanl/friendlyNets), a genome-scale metabolic model of Lachnospiraceae bacterium RM5. It holds 10 reactions and 11 genes.
The model file names no subsystems; reactions are grouped by the subsystem or pathway that their identifiers have in BiGG, VMH, KEGG or MetaCyc, so a group may be only a fragment of its pathway.

1. ATP:oxaloacetate carboxy-lyase (transphosphorylating;phosphoenolpyruvate-forming) (rxn00247_c0), EC 4.1.1.49
   Oxaloacetate + ATP => CO2 + Phosphoenolpyruvate + ADP  (cytosol)
   Genes: SEQ39620.1

2. ATP:pyruvate 2-O-phosphotransferase (rxn00148_c0), EC 2.7.1.40
   ATP + Pyruvate => ADP + Phosphoenolpyruvate + H+  (cytosol)
   Genes: SEQ28231.1

3. D-Glyceraldehyde-3-phosphate:NAD+ oxidoreductase(phosphorylating) (rxn00781_c0), EC 1.2.1.12, 1.2.1.59
   NAD + Phosphate + Glyceraldehyde3-phosphate <=> 1,3-Bisphospho-D-glycerate + NADH + H+  (cytosol)
   Genes: SEP92320.1

4. ATP:3-phospho-D-glycerate 1-phosphotransferase (rxn01100_c0), EC 2.7.2.3
   ATP + 3-Phosphoglycerate <=> ADP + 1,3-Bisphospho-D-glycerate  (cytosol)
   Genes: SEP92291.1

5. Acetaldehyde:NAD+ oxidoreductase (rxn00506_c0), EC 1.2.1.3, 1.2.1.5
   Acetaldehyde + H2O + NAD => NADH + Acetate + 2 H+  (cytosol)
   Genes: SEQ10832.1

6. Acetate:CoA ligase (AMP-forming) (rxn00175_c0), EC 6.2.1.1
   ATP + CoA + Acetate => PPi + AMP + Acetyl-CoA + H+  (cytosol)
   Genes: SEQ26927.1

7. beta-D-Glucose 6-phosphate ketol-isomerase (rxn02380_c0), EC 5.3.1.9
   beta-D-Glucose 6-phosphate <=> D-fructose-6-phosphate  (cytosol)
   Genes: SEQ22959.1

8. D-glyceraldehyde-3-phosphate aldose-ketose-isomerase (rxn00747_c0), EC 5.3.1.1
   Glyceraldehyde3-phosphate <=> Glycerone-phosphate  (cytosol)
   Genes: SEP92260.1

9. 2-Phospho-D-glycerate 2,3-phosphomutase (rxn01106_c0), EC 5.4.2.1, 5.4.2.11, 5.4.2.12
   2-Phospho-D-glycerate <=> 3-Phosphoglycerate  (cytosol)
   Genes: SEP92232.1

10. pyruvate:thiamin diphosphate acetaldehydetransferase (decarboxylating) (rxn00011_c0), EC 1.2.4.1, 2.2.1.6, 4.1.1.1
   Pyruvate + TPP + H+ => 2-Hydroxyethyl-ThPP + CO2  (cytosol)
   Genes: SEP87823.1 and SEP73222.1